One subsystem of iVnat (biosustain/iVnat), a genome-scale metabolic model of an organism or community that the file does not name: 6 reactions and 5 genes.
The model file names no subsystems; reactions are grouped by the subsystem or pathway that their identifiers have in BiGG, VMH, KEGG or MetaCyc, so a group may be only a fragment of its pathway.

- LacCer + H2O <-> Glucocerebroside + Galactose in the cytosol_0. beta-D-Galactosyl-1,4-beta-D-glucosylceramide galactohydrolase (EC 3.2.1.23), encoded by PN96_RS16165.
- LacCer + H2O <-> beta D Galactose + Glucocerebroside in the cytosol_0. beta-D-Galactosyl-1,4-beta-D-glucosylceramide galactohydrolase (EC 3.2.1.23), encoded by PN96_RS16165.
- H2O + Sphingomyelin <-> H plus + Phosphocholine + Ceramide in the cytosol_0. Sphingomyelin cholinephosphohydrolase (EC 3.1.4.12), encoded by PN96_RS12000.
- Sulfatide + H2O <-> H plus + Sulfate + Cerebroside in the cytosol_0. Sulfatide sulfohydrolase (EC 3.1.6.1, 3.1.6.8), encoded by PN96_RS12740_CDS_1.
- H plus + L_Serine + Palmitoyl_CoA <-> CoA + CO2 + 3_Dehydrosphinganine in the cytosol_0. Palmitoyl-CoA:L-serine C-palmitoyltransferase (decarboxylating) (EC 2.3.1.50), encoded by PN96_RS08560_CDS_1.
- Neu5Ac + Cerebroside <-> GM4 + H2O in the cytosol_0. Acylneuraminyl hydrolase (EC 3.2.1.18), encoded by PN96_RS23185.

Subsystem: Sphingolipid metabolism